iteration3_140601_iDM2014 (dmccloskey/SBaaS): Pentose Phosphate Pathway
Organism: Escherichia coli str. K-12 substr. MG1655
19 reactions and 15 genes.

reaction | equation | compartment | EC | gene rule | PMID
2-dehydro-3-deoxy-phosphogluconate aldolase | 2-Dehydro-3-deoxy-D-gluconate 6-phosphate -> Pyruvate + Glyceraldehyde 3-phosphate | cytoplasm | 4.1.2.14, 4.1.2.55 | eda | -
transaldolase | Sedoheptulose 7-phosphate + Glyceraldehyde 3-phosphate -> D-Erythrose 4-phosphate + D-Fructose 6-phosphate | cytoplasm | 2.2.1.2 | talA or talB | -
transketolase | D-Erythrose 4-phosphate + D-Xylulose 5-phosphate -> D-Fructose 6-phosphate + Glyceraldehyde 3-phosphate | cytoplasm | 2.2.1.1 | tktA or tktB | -
TALA_reverse | D-Erythrose 4-phosphate + D-Fructose 6-phosphate -> Sedoheptulose 7-phosphate + Glyceraldehyde 3-phosphate | cytoplasm | - | talA or talB | -
TKT1_reverse | Sedoheptulose 7-phosphate + Glyceraldehyde 3-phosphate -> alpha-D-Ribose 5-phosphate + D-Xylulose 5-phosphate | cytoplasm | - | tktA or tktB | -
ribose-5-phosphate isomerase | alpha-D-Ribose 5-phosphate -> D-Ribulose 5-phosphate | cytoplasm | 5.3.1.6 | rpiA or rpiB | -
ribulose 5-phosphate 3-epimerase | D-Ribulose 5-phosphate -> D-Xylulose 5-phosphate | cytoplasm | 5.1.3.1 | sgcE or rpe | -
transketolase | alpha-D-Ribose 5-phosphate + D-Xylulose 5-phosphate -> Sedoheptulose 7-phosphate + Glyceraldehyde 3-phosphate | cytoplasm | 2.2.1.1 | tktA or tktB | -
TKT2_reverse | D-Fructose 6-phosphate + Glyceraldehyde 3-phosphate -> D-Erythrose 4-phosphate + D-Xylulose 5-phosphate | cytoplasm | - | tktA or tktB | -
FBA3_reverse | Dihydroxyacetone phosphate + D-Erythrose 4-phosphate -> Sedoheptulose 1,7-bisphosphate | cytoplasm | - | fbaA | -
Sedoheptulose 1,7-bisphosphate D-glyceraldehyde-3-phosphate-lyase | Sedoheptulose 1,7-bisphosphate -> Dihydroxyacetone phosphate + D-Erythrose 4-phosphate | cytoplasm | 4.1.2, 4.1.2.13 | fbaA | -
RPE_reverse | D-Xylulose 5-phosphate -> D-Ribulose 5-phosphate | cytoplasm | - | sgcE or rpe | -
RPI_reverse | D-Ribulose 5-phosphate -> alpha-D-Ribose 5-phosphate | cytoplasm | - | rpiA or rpiB | -
phosphofructokinase (s7p) | Sedoheptulose 7-phosphate + ATP -> Sedoheptulose 1,7-bisphosphate + ADP + H+ | cytoplasm | 2.7.1, 2.7.1.11 | pfkA | -
6-phosphogluconate dehydratase | 6-Phospho-D-gluconate -> 2-Dehydro-3-deoxy-D-gluconate 6-phosphate + H2O | cytoplasm | 4.2.1.12 | edd | -
glucose 6-phosphate dehydrogenase | Nicotinamide adenine dinucleotide phosphate + D-Glucose 6-phosphate -> 6-phospho-D-glucono-1,5-lactone + Nicotinamide adenine dinucleotide phosphate - reduced + H+ | cytoplasm | 1.1.1.363, 1.1.1.49 | zwf | -
6-phosphogluconolactonase | H2O + 6-phospho-D-glucono-1,5-lactone -> 6-Phospho-D-gluconate + H+ | cytoplasm | 3.1.1.31 | pgl | -
phosphogluconate dehydrogenase | 6-Phospho-D-gluconate + Nicotinamide adenine dinucleotide phosphate -> CO2 + D-Ribulose 5-phosphate + Nicotinamide adenine dinucleotide phosphate - reduced | cytoplasm | 1.1.1.351, 1.1.1.44 | gnd | -
G6PDH2r_reverse | 6-phospho-D-glucono-1,5-lactone + Nicotinamide adenine dinucleotide phosphate - reduced + H+ -> Nicotinamide adenine dinucleotide phosphate + D-Glucose 6-phosphate | cytoplasm | - | zwf | -